Caffeine metabolism in Bos taurus
Subsystem of Path2Models BMID000000140566, a genome-scale metabolic model of Bos taurus. It holds 12 reactions and 5 genes.
The model assigns no subsystems; reactions are grouped by the KEGG pathway of their KEGG reaction, so a group may be only a fragment of its pathway. Arrows are two-way because the pipeline did not curate directions.

1. R07943 (MNXR60580_i), EC 1.14.14.1
   1,7-dimethylxanthine ⇌ 1-methyl-7H-xanthine  (intracellular)
   Genes: CYP1A2

2. 1-methylxanthine:oxygen oxidoreductase (MNXR57964_i), EC 1.17.3.2
   hydrogen peroxide + 1-methyluric acid ⇌ 1-methyl-7H-xanthine + H2O + dioxygen  (intracellular)
   Genes: XDH

3. R07959 (MNXR60589_i), EC 1.13.12.-
   H(+) + NADH(2-) + dioxygen + 1,7-dimethylxanthine ⇌ 1-methyl-7H-xanthine + H2O + formaldehyde + NAD(+)  (intracellular)
   Genes: CYP1A2

4. R07960 (MNXR60590_i), EC 1.13.12.-
   H(+) + dioxygen + NADPH + 1,7-dimethylxanthine ⇌ 1-methyl-7H-xanthine + H2O + NADP(+) + formaldehyde  (intracellular)
   Genes: CYP1A2

5. R07939 (MNXR17690_i), EC 1.13.12.-, 1.14.14.1
   H2O + NADP(+) + formaldehyde + 1,7-dimethylxanthine ⇌ H(+) + dioxygen + NADPH + caffeine  (intracellular)
   Genes: CYP1A2

6. R07954 (MNXR17704_i), EC 1.13.12.-
   H2O + formaldehyde + 1,7-dimethylxanthine + NAD(+) ⇌ H(+) + NADH(2-) + dioxygen + caffeine  (intracellular)
   Genes: CYP1A2

7. R07981 (MNXR60597_i), EC 1.7.3.3
   2 H2O + 1,3,7-trimethyluric acid + dioxygen ⇌ CO(2) + hydrogen peroxide + 3,6,8-Trimethylallantoin  (intracellular)
   Genes: UOX

8. 3,7-dimethylxanthine:oxygen oxidoreductase (MNXR60596_i), EC 1.17.3.2
   H2O + dioxygen + theobromine ⇌ hydrogen peroxide + 3,7-dimethyluric acid  (intracellular)
   Genes: XDH

9. 7-methylxanthine:oxygen oxidoreductase (MNXR17728_i), EC 1.17.3.2
   H2O + dioxygen + 7-methylxanthine ⇌ hydrogen peroxide + 7-methylurate  (intracellular)
   Genes: XDH

10. 1,7-dimethylxanthine:oxygen oxidoreductase (MNXR60595_i), EC 1.17.3.2
   H2O + dioxygen + 1,7-dimethylxanthine ⇌ hydrogen peroxide + 1,7-dimethyluric acid  (intracellular)
   Genes: XDH or CYP1A2 or CYP2A13

11. R07945 (MNXR60582_i), EC 1.14.14.1
   1,7-dimethylxanthine ⇌ 1,7-dimethyluric acid  (intracellular)
   Genes: CYP1A2 or CYP2A13 or XDH

12. R07940 (MNXR17691_i), EC 2.3.1.5
   1,7-dimethylxanthine ⇌ 5-acetamido-6-formamido-3-methyluracil  (intracellular)
   Genes: NAT1